Cardiolipin Biosynthesis CL(20:2(11Z,14Z)/20:4(5Z,8Z,11Z,14Z)/18:2(9Z,12Z)/20:4(5Z,8Z,11Z,14Z)) (SMP0250185)

Organism: Homo sapiens
Category: Metabolite Pathway / Metabolic

Summary
Cardiolipin (CL) is an important component of the inner mitochondrial membrane where it constitutes about 20% of the total lipid composition. It is essential for the optimal function of numerous enzymes that are involved in mitochondrial energy metabolism (Wikipedia). Cardiolipin biosynthesis occurs mainly in the mitochondria, but there also exists an alternative synthesis route for CDP-diacylglycerol that takes place in the endoplasmic reticulum. This second route may supplement this pathway. All membrane-localized enzymes are coloured dark green in the image. First, dihydroxyacetone phosphate (or glycerone phosphate) from glycolysis is used by the cytosolic enzyme glycerol-3-phosphate dehydrogenase [NAD(+)] to synthesize sn-glycerol 3-phosphate. Second, the mitochondrial outer membrane enzyme glycerol-3-phosphate acyltransferase esterifies an acyl-group to the sn-1 position of sn-glycerol 3-phosphate to form 1-acyl-sn-glycerol 3-phosphate (lysophosphatidic acid or LPA). Third, the enzyme 1-acyl-sn-glycerol-3-phosphate acyltransferase converts LPA into phosphatidic acid (PA or 1,2-diacyl-sn-glycerol 3-phosphate) by esterifying an acyl-group to the sn-2 position of the glycerol backbone. PA is then transferred to the inner mitochondrial membrane to continue cardiolipin synthesis. Fourth, magnesium-dependent phosphatidate cytidylyltransferase catalyzes the conversion of PA into CDP-diacylglycerol. Fifth, CDP-diacylglycerol--glycerol-3-phosphate 3-phosphatidyltransferase synthesizes phosphatidylglycerophosphate (PGP). Sixth, phosphatidylglycerophosphatase and protein-tyrosine phosphatase dephosphorylates PGP to form phosphatidylglycerol (PG). Last, cardiolipin synthase catalyzes the synthesis of cardiolipin by transferring a phosphatidyl group from a second CDP-diacylglycerol to PG. It requires a divalent metal cation cofactor.

Reactions among these elements
1. Dihydroxyacetone phosphate + NADH => Glycerol 3-phosphate + NAD; enzyme: Glycerol-3-phosphate dehydrogenase [NAD(+)], cytoplasmic (GPD1)
2. Eicosadienoyl-CoA + Glycerol 3-phosphate => Coenzyme A + LysoPA(20:2(11Z,14Z)/0:0); enzyme: Glycerol-3-phosphate acyltransferase (GPAM)
3. LysoPA(20:2(11Z,14Z)/0:0) + Arachidonyl-CoA => Coenzyme A + PA(20:2(11Z,14Z)/20:4(5Z,8Z,11Z,14Z)); enzyme: 1-Acyl-sn-glycerol-3-phosphate acyltransferase epsilon

Proteins
Glycerol-3-phosphate dehydrogenase [NAD(+)], cytoplasmic (GPD1, P21695); 1-Acyl-sn-glycerol-3-phosphate acyltransferase epsilon (AGPAT5, Q9NUQ2); Phosphatidate cytidylyltransferase 2 (CDS2, O95674); CDP-diacylglycerol--glycerol-3-phosphate 3-phosphatidyltransferase, mitochondrial (PGS1, Q32NB8); Phosphatidylglycerophosphatase and protein-tyrosine phosphatase 1 (PTPMT1, Q8WUK0); Cardiolipin synthase (CRLS1, Q9UJA2); Glycerol-3-phosphate acyltransferase

Genes in the diagram
GPAM

Metabolites
Arachidonyl-CoA; CDP-DG(18:2(9Z,12Z)/20:4(5Z,8Z,11Z,14Z)); Coenzyme A; Cytidine monophosphate; Cytidine triphosphate; Dihydroxyacetone phosphate; Eicosadienoyl-CoA; Glycerol 3-phosphate; Hydrogen Ion; LysoPA(20:2(11Z,14Z)/0:0); NAD; NADH; PA(20:2(11Z,14Z)/20:4(5Z,8Z,11Z,14Z)); PG(16:0/16:0); Phosphate; Pyrophosphate; Water

References
PMID 16678169, PMID 21173190, PMID 22409430, PMID 18238778, PMID 16460752, PMID 24549054, PMID 7772607, PMID 14702039, PMID 17974005